One subsystem of AGORA 1.03 Lactobacillus casei ATCC 334, a genome-scale metabolic model of Lactobacillus casei ATCC 334: 17 reactions and 22 genes.

1. acetaldehyde dehydrogenase (acetylating), EC 1.2.1.10
   acetaldehyde + CoA + NAD+ <=> Acetyl-CoA + H+ + NADH  (cytosol)
   Genes: 321967.8.peg.768

2. Acetyl-CoA:carbon-dioxide ligase (ADP-forming)
   Acetyl-CoA + Carboxybiotin-carboxyl-carrier protein => Holocarboxylase (biotin covalent bound to Lys residue of apoC) + Malonyl-CoA  (cytosol)
   Genes: 321967.8.peg.2056 and 321967.8.peg.2057

3. phosphotransacetylase, EC 2.3.1.8
   Acetyl-CoA + phosphate <=> Acetyl phosphate + CoA  (cytosol)
   Genes: 321967.8.peg.955

4. acetate kinase, EC 2.7.2.1, 2.7.2.15
   acetate + ATP <=> Acetyl phosphate + ADP  (cytosol)
   Genes: 321967.8.peg.177 or 321967.8.peg.2117

5. alcohol dehydrogenase (glycerol), EC 1.1.1.21, 1.1.1.72
   D-Glyceraldehyde + H+ + NADH <=> Glycerol + NAD+  (cytosol)
   Genes: 321967.8.peg.768

6. alcohol dehydrogenase (butanol), EC 1.1.1, 1.1.1.-
   butanol + NAD+ <=> Butanal + H+ + NADH  (cytosol)
   Genes: 321967.8.peg.2071

7. Dihydroxyacetone phosphotransferase, EC 2.7.1.121
   glycerone + Phosphoenolpyruvate => Dihydroxyacetone phosphate + pyruvate  (cytosol)
   Genes: 321967.8.peg.430 and 321967.8.peg.431 and 321967.8.peg.432

8. D-Lactate Dehydrogenase, EC 1.1.1.28
   (R)-lactate + NAD+ <=> H+ + NADH + pyruvate  (cytosol)
   Genes: 321967.8.peg.156 or 321967.8.peg.2102

9. pyruvate formate lyase, EC 2.3.1.54
   CoA + pyruvate => Acetyl-CoA + Formate  (cytosol)
   Genes: 321967.8.peg.1367 and 321967.8.peg.1369

10. pyruvate oxidase
   H2O + pyruvate + Ubiquinone-8 => acetate + CO2 + Ubiquinol-8  (cytosol)
   Genes: 321967.8.peg.444

11. pyruvate oxidase
   H+ + O2 + phosphate + pyruvate => Acetyl phosphate + CO2 + Hydrogen peroxide  (cytosol)
   Genes: 321967.8.peg.1751 or 321967.8.peg.2088

12. D-Lactate dehydrogenase irreversible
   2 Ferricytochrome c + (R)-lactate => 2 Ferrocytochrome C + 2 H+ + pyruvate  (cytosol)
   Genes: 321967.8.peg.156 or 321967.8.peg.2102

13. Lactaldehyde Dehydrogenase, EC 1.2.1.22
   H2O + (S)-lactaldehyde + NAD+ => 2 H+ + (S)-lactate + NADH  (cytosol)
   Genes: 321967.8.peg.2362

14. L-Lactate dehydrogenase, irreversible
   2 Ferricytochrome c + (S)-lactate => 2 Ferrocytochrome C + 2 H+ + pyruvate  (cytosol)
   Genes: 321967.8.peg.1268 or 321967.8.peg.2474 or 321967.8.peg.2533 or 321967.8.peg.624

15. L-Lactate dehydrogenase (ubiquinone), EC 1.1.2.3
   (S)-lactate + Ubiquinone-8 => pyruvate + Ubiquinol-8  (cytosol)
   Genes: 321967.8.peg.1268 or 321967.8.peg.2474 or 321967.8.peg.2533 or 321967.8.peg.624

16. L-Lactate dehydrogenase (menaquinone), EC 1.1.2.3
   (S)-lactate + Menaquinone 8 => Menaquinol 8 + pyruvate  (cytosol)
   Genes: 321967.8.peg.1268 or 321967.8.peg.2474 or 321967.8.peg.2533 or 321967.8.peg.624

17. D-lactate dehydrogenase
   (R)-lactate + Ubiquinone-8 => pyruvate + Ubiquinol-8  (cytosol)
   Genes: 321967.8.peg.156 or 321967.8.peg.2102

Genes: 321967.8.peg.768, 321967.8.peg.2056, 321967.8.peg.2057, 321967.8.peg.177, 321967.8.peg.2117, 321967.8.peg.2071, 321967.8.peg.430, 321967.8.peg.431, 321967.8.peg.432, 321967.8.peg.156, 321967.8.peg.2102, 321967.8.peg.2362, 321967.8.peg.1268, 321967.8.peg.2474, 321967.8.peg.2533, 321967.8.peg.624, 321967.8.peg.1367, 321967.8.peg.1369, 321967.8.peg.444, 321967.8.peg.955, 321967.8.peg.1751, 321967.8.peg.2088

Subsystem: Pyruvate metabolism